Fatty acid elongation in Clostridiales genomosp. BVAB3 (strain UPII9-5)
Subsystem of Path2Models BMID000000141527, a genome-scale metabolic model of Clostridiales genomosp. BVAB3 (strain UPII9-5). It holds 1 reaction and 1 gene.
The model assigns no subsystems; reactions are grouped by the KEGG pathway of their KEGG reaction, so a group may be only a fragment of its pathway. Arrows are two-way because the pipeline did not curate directions.

1. Palmitoyl-CoA hydrolase (MNXR1988_i), EC 3.1.2.2, 3.1.2.22
   H2O + palmitoyl-CoA ⇌ H(+) + palmitate + CoA  (intracellular)
   Genes: HMPREF0868_0391